One subsystem of filtered-Reactions.tbl (DriesClose/Validation-PaRMMoSaHN), a genome-scale metabolic model of an organism or community that the file does not name: 20 reactions and 6 genes.

reaction | equation | compartment | EC | gene rule | PMID
Ethanol:NAD+ oxidoreductase | NAD + Ethanol <-> H+ + NADH + Acetaldehyde | cytosol | 1.1.1.1 | MAHDIM_12250 | -
Glycerol:NAD+ oxidoreductase | NAD + Glycerol <-> H+ + NADH + D-Glyceraldehyde | cytosol | 1.1.1.1 | MAHDIM_01965 or MAHDIM_02315 or MAHDIM_07010 or MAHDIM_10890 or MAHDIM_12250 | -
L-Leucine:2-oxoglutarate aminotransferase | 2-Oxoglutarate + L-Leucine <-> L-Glutamate + 4MOP | cytosol | 2.6.1.42 | MAHDIM_07335 | -
L-Valine:2-oxoglutarate aminotransferase | 2-Oxoglutarate + L-Valine <-> L-Glutamate + 3-Methyl-2-oxobutanoate | cytosol | 2.6.1.42 | MAHDIM_07335 | -
L-Isoleucine:2-oxoglutarate aminotransferase | 2-Oxoglutarate + L-Isoleucine <-> L-Glutamate + 3MOP | cytosol | 2.6.1.42 | MAHDIM_07335 | -
Retinol:NAD+ oxidoreductase | NAD + Retinol <-> H+ + NADH + Retinal | cytosol | 1.1.1.1 | MAHDIM_12250 | -
Propane-1,3-diol:NAD+ 1-oxidoreductase | H+ + NADH + Propanal <-> NAD + Optal | cytosol | 1.1.1.1 | MAHDIM_12250 | -
Phenylethylalcohol:NAD+ oxidoreductase | NAD + 2-phenylethanol <-> H+ + NADH + alpha-Tolualdehyde | cytosol | 1.1.1.1 | MAHDIM_12250 | -
4-Hydroxyphenylethanol:NAD+ oxidoreductase | NAD + Tyrosol <-> H+ + NADH + 4-Hydroxyphenylacetaldehyde | cytosol | 1.1.1.1 | MAHDIM_12250 | -
rxn03282 | NAD + 5beta-Cholestane-3alpha,7alpha,26-triol <-> H+ + NADH + 3alpha,7alpha-Dihydroxy-5beta-cholestan-26-al | cytosol | 1.1.1.1 | MAHDIM_12250 | -
3,4-Dihydroxyphenylethyleneglycol:NAD+ oxidoreductase | NAD + 3,4-Dihydroxyphenylethyleneglycol <-> H+ + NADH + 3,4-Dihydroxymandelaldehyde | cytosol | 1.1.1.1 | MAHDIM_12250 | -
3-Methylbutanol:NAD(P) oxidoreductase | NAD + Isoamyl alcohol <-> H+ + NADH + 3-Methylbutanal | cytosol | 1.1.1.1 | MAHDIM_12250 | -
1-hydroxymethylnaphthalene:NAD+ oxidoreductase | NAD + 1-Naphthalenemethanol <-> H+ + NADH + 1-Naphthaldehyde | cytosol | 1.1.1.1 | MAHDIM_12250 | -
(2-naphthyl)methanol:NAD+ oxidoreductase | NAD + (2-Naphthyl)methanol <-> H+ + NADH + 2-Naphthaldehyde | cytosol | 1.1.1.1 | MAHDIM_12250 | -
Trichloroethanol:NAD+ oxidoreductase | H+ + NADH + Chloral hydrate -> H2O + NAD + Trichloroethanol | cytosol | 1.1.1.1 | MAHDIM_12250 | -
alcophosphamide:NAD+ oxidoreductase | H+ + NADH + Aldophosphamide <-> NAD + Alcophosphamide | cytosol | 1.1.1.1 | MAHDIM_12250 | -
2-phenyl-1,3-propanediol monocarbamate:NAD+ oxidoreductase | NAD + 2-Phenyl-1,3-propanediol monocarbamate <-> H+ + NADH + 3-Carbamoyl-2-phenylpropionaldehyde | cytosol | 1.1.1.1 | MAHDIM_12250 | -
4-hydroxy-5-phenyltetrahydro-1,3-oxazin-2-one:NAD+ oxidoreductase | NAD + 4-Hydroxy-5-phenyltetrahydro-1,3-oxazin-2-one <-> H+ + NADH + 5-Phenyl-1,3-oxazinane-2,4-dione | cytosol | 1.1.1.1 | MAHDIM_12250 | -
trans-3-Chloro-2-propene-1-ol:NAD+ oxidoreductase | NAD + trans-3-Chloro-2-propene-1-ol <-> H+ + NADH + 3-Chloroallyl aldehyde | cytosol | 1.1.1.1 | MAHDIM_12250 | -
cis-3-Chloro-2-propene-1-ol:NAD+ oxidoreductase | NAD + cis-3-Chloro-2-propene-1-ol <-> H+ + NADH + cis-3-Chloroallyl aldehyde | cytosol | 1.1.1.1 | MAHDIM_12250 | -

Subsystem: L-valine degradation II